The Consensus Genome-Scale Metabolic Model of Yeast (hongzhonglu/digital_cell_course): Cysteine and methionine metabolism
Organism: Saccharomyces cerevisiae S288C
20 reactions and 21 genes.

1. 5'-methylthioadenosine phosphorylase (r_0075), EC 2.4.2.28
   5'-S-methyl-5'-thioadenosine + phosphate → adenine + S-methyl-5-thio-alpha-D-ribose 1-phosphate  (cytoplasm)
   Genes: MEU1 [YLR017W]
   Evidence: PMID 14506228
   KEGG R01402; MetaNetX MNXR101745

2. 5-methylthioribose-1-phosphate isomerase (r_0087)
   S-methyl-5-thio-alpha-D-ribose 1-phosphate ⇌ S-methyl-5-thio-D-ribulose 1-phosphate  (cytoplasm)
   Genes: MRI1 [YPR118W]
   Evidence: PMID 14506228
   KEGG R04420; MetaNetX MNXR101759

3. 5-methylthio-5-deoxy-D-ribulose 1-phosphate dehydratase (r_0086)
   S-methyl-5-thio-D-ribulose 1-phosphate → 5-(methylsulfanyl)-2,3-dioxopentyl phosphate + H2O  (cytoplasm)
   Genes: MDE1 [YJR024C]
   Evidence: PMID 14506228
   KEGG R07392; MetaNetX MNXR125830
   Note: MetaNetX ID curated (PR #220)

4. 2,3-diketo-5-methylthio-1-phosphopentane degradation reaction (r_0013), EC 1.13.11.54, 3.1.3.77
   5-(methylsulfanyl)-2,3-dioxopentyl phosphate + 3 H2O → 4-methylthio-2-oxobutanoate + formate + 6 H+ + phosphate  (cytoplasm)
   Genes: UTR4 [YEL038W] and ADI1 [YMR009W]
   Evidence: PMID 14506228

5. 2-keto-4-methylthiobutyrate transamination (r_0026)
   4-methylthio-2-oxobutanoate + L-glutamate → 2-oxoglutarate + L-methionine  (cytoplasm)
   Genes: BAT1 [YHR208W] or BAT2 [YJR148W] or ARO8 [YGL202W] or ARO9 [YHR137W]
   Evidence: PMID 14506228
   KEGG R07396; MetaNetX MNXR95923

6. 2-aminobutanoate:2-oxoglutarate aminotransferase (r_4355), EC 2.6.1.42
   2-oxobutanoate + L-glutamate ⇌ 2-oxoglutarate + 2-aminobutanoate  (cytoplasm)
   KEGG R10991; MetaNetX MNXR103594
   Note: added after the Biolog update (PR #149); 2-aminobutanoate_N Source

7. methionine adenosyltransferase (r_0726), EC 2.5.1.6
   ATP + H2O + L-methionine → diphosphate + phosphate + S-adenosyl-L-methionine  (cytoplasm)
   Genes: SAM2 [YDR502C] or SAM1 [YLR180W]
   Evidence: PMID 194884
   KEGG R00177; MetaNetX MNXR101407

8. N-Acyl-Aliphatic-L-Amino Acid Amidohydrolase (r_4397), EC 3.5.1.14
   H2O + N(alpha)-acetyl-L-methionine ⇌ acetate + L-methionine  (cytoplasm)
   MetaNetX MNXR103709
   Note: added after the Biolog update (PR #149); N(alpha)-acetyl-L-methionine_S Source

9. adenosylhomocysteinase (r_0144), EC 3.3.1.1
   H2O + S-adenosyl-L-homocysteine → adenosine + L-homocysteine  (cytoplasm)
   Genes: SAH1 [YER043C]
   Evidence: PMID 15556636
   KEGG R00192; MetaNetX MNXR95492

10. methionine synthase (r_0727), EC 2.1.1.14
   5-methyltetrahydrofolate + L-homocysteine → L-methionine + THF  (cytoplasm)
   Genes: MET6 [YER091C]
   Evidence: PMID 16083849
   KEGG R00946; MetaNetX MNXR101481
   Note: model.S(601,584) curated (PR #222)

11. O4-succinyl-L-homoserine:hydrogen sulfide S-(3-amino-3-carboxypropyl)transferase; O-succinyl-L-homoserine succinate-lyase (adding hydrogen sulfide) (r_4484), EC 2.5.1.-, 2.5.1.48
   hydrogen sulfide + O-succinyl-L-homoserine ⇌ L-homocysteine + succinate  (cytoplasm)
   Genes: STR2 [YJR130C] or HSU1 [YLL058W] or YML082W
   KEGG R01288; MetaNetX MNXR104382
   Note: added after the Biolog update (PR #149); rhea:27826;L-methionine_N Source

12. O-succinylhomoserine lyase (L-cysteine) (r_0815), EC 4.4.1.1
   L-cysteine + O-succinyl-L-homoserine ⇌ H+ + L-cystathionine + succinate  (cytoplasm)
   Genes: HSU1 [YLL058W] or YML082W or CYS3 [YAL012W]
   Evidence: PMID 8511969
   KEGG R03260; MetaNetX MNXR104380

13. cystathionine g-lyase (r_0310), EC 4.4.1.1
   H2O + L-cystathionine → 2-oxobutanoate + ammonium + L-cysteine  (cytoplasm)
   Genes: CYS3 [YAL012W]
   Evidence: PMID 1577698
   KEGG R01001; MetaNetX MNXR97012

14. cystathionine gamma-synthase (r_0311), EC 2.5.1.48
   L-cysteine + O-acetyl-L-homoserine → acetate + H+ + L-cystathionine  (cytoplasm)
   Genes: STR2 [YJR130C]
   Evidence: PMID 10821189
   KEGG R03217; MetaNetX MNXR95637

15. Amino-Acid N-Acetyltransferase (r_4380)
   CoA + H+ + N-acetyl-L-cysteine ⇌ acetyl-CoA + L-cysteine  (cytoplasm)
   MetaNetX MNXR103637
   Note: added after the Biolog update (PR #149); bigg:RE2223M;N-acetyl-L-cysteine_S Source

16. homoserine O-trans-acetylase (r_0549), EC 2.3.1.31
   acetyl-CoA + L-homoserine → CoA + O-acetyl-L-homoserine  (cytoplasm)
   Genes: MET2 [YNL277W]
   Evidence: PMID 16232856
   KEGG R01776; MetaNetX MNXR100736

17. O3-acetyl-L-serine:hydrogen-sulfide 2-amino-2-carboxyethyltransferase; O3-acetyl-L-serine acetate-lyase (adding hydrogen sulfide) (r_4249), EC 2.5.1.47
   O-acetyl-L-serine + hydrogen sulfide ⇌ acetate + L-cysteine  (mitochondrion)
   Genes: MCY1 [YGR012W]
   KEGG R00897; MetaNetX MNXR97007
   Note: added after new annotation (PR #142)

18. Iron sulfur cluster assembly protein 2, mitochondrial (Iron sulfur cluster scaffold protein 2) (r_4325)
   S-sulfanyl-[L-cysteine desulfurase] + [disordered-form [Fe-S] cluster scaffold protein] → S-sulfanyl-[cysteine desulfurase]-[disordered-form scaffold protein] complex  (mitochondrion)
   Genes: ISU2 [YOR226C] or ISU1 [YPL135W]
   Note: added after new annotation (PR #142)

19. 3-Sulfino-L-alanine 4-carboxy-lyase (r_4374), EC 3.13.1.-
   H2O + 3-sulfino-L-alanine → H+ + L-alanine + sulphite  (cytoplasm)
   KEGG R00863; MetaNetX MNXR123155
   Note: added after the Biolog update (PR #149); rhea:28278;3-sulfino-L-alanine_S Source | model.S(601,3735) curated (PR #222)

20. L-cysteate bisulfite-lyase (deaminating) (r_4411), EC 4.4.1.25
   H2O + L-cysteate → ammonium + H+ + pyruvate + sulphite  (cytoplasm)
   KEGG R07634; MetaNetX MNXR111236
   Note: added after the Biolog update (PR #149); rhea:13441;L-cysteate_S Source | model.S(601,3772) curated (PR #222)

Genes: UTR4, ADI1, BAT1, BAT2, ARO8, ARO9, MEU1, MDE1, MRI1, SAH1, CYS3, STR2, MET2, SAM2, SAM1, MET6, HSU1, YML082W, MCY1, ISU2, ISU1